A KEGG organism pathway
Organism: Mesorhizobium sp. PAMC28654 (Prokaryotes > Bacteria > Alphaproteobacteria > Mesorhizobium)
The steps and any description are KEGG's general ones. This genome's genes are matched to them by orthology.
Only part of this genome's gene assignments is listed here.

Reaction sequence 1 (genes listed for only part of it)
1) S,S-Dimethyl-beta-propiothetin => 3-(Methylthio)propanoate. Reaction R10333.
2) 3-(Methylthio)propanoate => 3-(Methylthio)propanoyl-CoA. ATP + 3-(Methylthio)propanoate + CoA <=> AMP + Diphosphate + 3-(Methylthio)propanoyl-CoA (R10820, EC 6.2.1.44). Catalysed by 3-(methylthio)propionyl---CoA ligase: LGH82_10660.
3) 3-(Methylthio)propanoyl-CoA => 3-(Methylthio)acryloyl-CoA. 3-(Methylthio)propanoyl-CoA + Acceptor <=> 3-(Methylthio)acryloyl-CoA + Reduced acceptor (R11130, EC 1.3.99.41). Catalysed by 3-(methylsulfanyl)propanoyl-CoA dehydrogenase: LGH82_14200.
4) 3-(Methylthio)acryloyl-CoA => Methanethiol + Acetaldehyde. Reaction R10936.

Further reactions
  Sulfate <=> Adenylyl sulfate. ATP + Sulfate <=> Diphosphate + Adenylyl sulfate (R00529, EC 2.7.7.4). Catalysed by bifunctional enzyme CysN/CysC: cysN (LGH82_10455); sulfate adenylyltransferase subunit 2: cysD (LGH82_10460).
  Adenylyl sulfate => 3'-Phosphoadenylyl sulfate. ATP + Adenylyl sulfate <=> ADP + 3'-Phosphoadenylyl sulfate (R00509, EC 2.7.1.25). Catalysed by bifunctional enzyme CysN/CysC: cysN.
  L-Serine => O-Acetyl-L-serine. L-Serine + Acetyl-CoA <=> O-Acetyl-L-serine + CoA (R00586, EC 2.3.1.30). Catalysed by serine O-acetyltransferase: cysE (LGH82_06725).
  3'-Phosphoadenylyl sulfate => Adenylyl sulfate. 3'-Phosphoadenylyl sulfate + H2O <=> Adenylyl sulfate + Orthophosphate (R00508, EC 3.1.3.7). Catalysed by 3'(2'), 5'-bisphosphate nucleotidase: cysQ (LGH82_10450).
  O-Succinyl-L-homoserine + Hydrogen sulfide => Succinate + L-Homocysteine. O-Succinyl-L-homoserine + Hydrogen sulfide <=> L-Homocysteine + Succinate (R01288, EC 2.5.1.48). Catalysed by cystathionine gamma-synthase: metB (LGH82_03590).
  Thiosulfate => Sulfite. Thiosulfate + Cyanide ion <=> Sulfite + Thiocyanate (R01931, EC 2.8.1.1). Catalysed by thiosulfate/3-mercaptopyruvate sulfurtransferase: sseA (LGH82_03945).
  Alkanesulfonate => Sulfite. Alkanesulfonate + Reduced FMN + Oxygen <=> Aldehyde + FMN + Sulfite + H2O (R07210, EC 1.14.14.5). Catalysed by FMN reductase: msuE (LGH82_11840).
  Methanesulfonic acid => Sulfite. Methanesulfonic acid + Reduced FMN + Oxygen <=> FMN + Sulfite + H2O + Formaldehyde (R10206, EC 1.14.14.34, 1.14.14.5). Catalysed by FMN reductase: msuE.

Other genes on the map
  cysT (LGH82_31965): sulfate/thiosulfate transport system permease protein [K02046]
  LGH82_31940: sulfate ABC transporter substrate-binding protein [K02048]
  tauA (LGH82_19555): taurine transport system substrate-binding protein [K15551]
  LGH82_31970: sulfate ABC transporter substrate-binding protein [K23163]

The pathway described above: Sulfur metabolism - Mesorhizobium sp. PAMC28654
KEGG pathway mesi00920
Class: Metabolism > Energy metabolism

Modules complete in this genome
  Cysteine biosynthesis, serine => cysteine (M00021)
